Path2Models BMID000000142005: Benzoxazinoid biosynthesis
Organism: Myxococcus fulvus (strain ATCC BAA-855 / HW-1)
1 reaction and 3 genes.
The model assigns no subsystems; reactions are grouped by the KEGG pathway of their KEGG reaction, so a group may be only a fragment of its pathway. Arrows are two-way because the pipeline did not curate directions.

- indole + D-glyceraldehyde 3-phosphate <-> (1S,2R)-1-C-(indol-3-yl)glycerol 3-phosphate(2-) in the intracellular. (1S,2R)-1-C-(indol-3-yl)glycerol 3-phosphate D-glyceraldehyde-3-phosphate-lyase (EC 4.1.2.8, 4.2.1.20), encoded by LILAB_15940 or MetaCyc_GJEO_3174_MONOMER or MetaCyc_GJEO_3175_MONOMER.

Genes: LILAB_15940, MetaCyc_GJEO_3174_MONOMER, MetaCyc_GJEO_3175_MONOMER